Serinicoccus-marinus (paromita98/RECONSTRUCTION-OF-GENOME-SCALE-METABOLIC-MODEL): L-lysine biosynthesis I
Organism: Serinicoccus marinus
10 reactions and 4 genes.

1. ATP:L-aspartate 4-phosphotransferase, EC 2.7.2.4
   ATP + L-Aspartate ⇌ ADP + 4-Phospho-L-aspartate  (cytosol)
   Genes: NZ_CP043808_1_2231204_2232415
   KEGG R00480; MetaNetX MNXR96085

2. L-Aspartate-4-semialdehyde:NADP+ oxidoreductase (phosphorylating), EC 1.2.1.11
   Phosphate + NADP + L-Aspartate4-semialdehyde ⇌ H+ + NADPH + 4-Phospho-L-aspartate  (cytosol)
   Genes: NZ_CP043808_1_2232523_2233602
   KEGG R02291; MetaNetX MNXR96039

3. L-Aspartate-4-semialdehyde hydro-lyase (adding pyruvate and cyclizing), EC 4.3.3.7, 4.2.1.52
   Pyruvate + L-Aspartate4-semialdehyde → H2O + H+ + (2S,4S)-4-Hydroxy-2,3,4,5-tetrahydrodipicolinate  (cytosol)

4. 2,3,4,5-Tetrahydrodipicolinate:NAD+ oxidoreductase, EC 1.17.1.8, 1.3.1.26
   H+ + NADH + (2S,4S)-4-Hydroxy-2,3,4,5-tetrahydrodipicolinate → H2O + NAD + tetrahydrodipicolinate  (cytosol)

5. Succinyl-CoA:2,3,4,5-tetrahydropyridine-2,6-dicarboxylate N-succinyltransferase, EC 2.3.1.117
   H2O + Succinyl-CoA + tetrahydrodipicolinate → CoA + N-Succinyl-L-2-amino-6-oxopimelate  (cytosol)
   KEGG R04365; MetaNetX MNXR104806

6. N-Succinyl-L-2,6-diaminoheptanedioate:2-oxoglutarate amino-transferase, EC 2.6.1.17
   2-Oxoglutarate + N-Succinyl-L-2,6-diaminopimelate ⇌ L-Glutamate + N-Succinyl-L-2-amino-6-oxopimelate  (cytosol)
   Genes: NZ_CP043808_1_1075474_1076679 or NZ_CP043808_1_2560358_2559165
   KEGG R04475; MetaNetX MNXR104301

7. 2,3,4,5-Tetrahydrodipicolinate:NADP+ oxidoreductase, EC 1.17.1.8, 1.3.1.26
   H+ + NADPH + (2S,4S)-4-Hydroxy-2,3,4,5-tetrahydrodipicolinate → H2O + NADP + tetrahydrodipicolinate  (cytosol)

8. N-Succinyl-LL-2,6-diaminoheptanedioate amidohydrolase, EC 3.5.1.18
   H2O + N-Succinyl-L-2,6-diaminopimelate → Succinate + LL-2,6-Diaminopimelate  (cytosol)
   KEGG R02734; MetaNetX MNXR104300

9. LL-2,6-Diaminoheptanedioate 2-epimerase, EC 5.1.1.7
   LL-2,6-Diaminopimelate ⇌ meso-2,6-Diaminopimelate  (cytosol)
   KEGG R02735; MetaNetX MNXR97143

10. meso-2,6-diaminoheptanedioate carboxy-lyase (L-lysine-forming), EC 4.1.1.20
   H+ + meso-2,6-Diaminopimelate → CO2 + L-Lysine  (cytosol)
   KEGG R00451; MetaNetX MNXR97141

Genes: NZ_CP043808_1_2231204_2232415, NZ_CP043808_1_2232523_2233602, NZ_CP043808_1_1075474_1076679, NZ_CP043808_1_2560358_2559165